Base excision repair - Listeria monocytogenes WSLC1001 (serotype 1/2a)
KEGG pathway lmow03410
Organism: Listeria monocytogenes WSLC1001 (serotype 1/2a) (Prokaryotes > Bacteria > Bacilli > Listeria)
Derived from the reference map by orthology, which does not show that the pathway is active here.
Class: Genetic Information Processing > Replication and repair

[Genes]
- AX10_03710: endonuclease III [K10773; EC 3.2.2.-, 4.2.99.18]
- AX10_14640: uracil-DNA glycosylase [K03648; EC 3.2.2.27]
- AX10_10515: uracil-DNA glycosylase [K03648; EC 3.2.2.27]
- AX10_02660: DNA glycosylase [K03575; EC 3.2.2.31]
- AX10_13200: 3-methyladenine DNA glycosylase [K03652; EC 3.2.2.21]
- AX10_01905: 5-hydroxymethyluracil DNA glycosylase [K10563; EC 3.2.2.23, 4.2.99.18]
- AX10_02285: 3-methyladenine DNA glycosylase [K01246; EC 3.2.2.20]
- AX10_03135: exodeoxyribonuclease III [K01142; EC 3.1.11.2]
- AX10_01325: endonuclease IV [K01151; EC 3.1.21.2]
- AX10_01910: DNA polymerase I [K02335; EC 2.7.7.7]
- AX10_01705: recombination protein RecJ [K07462; EC 3.1.-.-]
- AX10_03000: DNA ligase LigA [K01972; EC 6.5.1.2]
